# Microbial metabolism in diverse environments - Echinicola marina (part 1 of 2)
KEGG pathway emai01120
Organism: Echinicola marina (Prokaryotes > Bacteria > Bacteroidota > Echinicola)
Genes are placed on KEGG's reference pathway by orthology. The organism may not use every step.
Class: Pathway map

Pentose phosphate pathway (Pentose phosphate cycle) (module M00004, complete in this genome)
1. beta-D-Glucose 6-phosphate <=> D-Glucono-1,5-lactone 6-phosphate. beta-D-Glucose 6-phosphate + NADP+ <=> D-Glucono-1,5-lactone 6-phosphate + NADPH + H+ (R02736, EC 1.1.1.363, 1.1.1.49). Catalysed by glucose-6-phosphate 1-dehydrogenase: zwf (KZP23_14460). Alternatively: beta-D-Glucose 6-phosphate + NAD+ <=> D-Glucono-1,5-lactone 6-phosphate + NADH + H+ (R10907, EC 1.1.1.363). Catalysed by glucose-6-phosphate 1-dehydrogenase: zwf.
2. D-Glucono-1,5-lactone 6-phosphate <=> 6-Phospho-D-gluconate. D-Glucono-1,5-lactone 6-phosphate + H2O <=> 6-Phospho-D-gluconate (R02035, EC 3.1.1.31). Catalysed by 6-phosphogluconolactonase: pgl (KZP23_14465).
3. 6-Phospho-D-gluconate <=> D-Ribulose 5-phosphate. 6-Phospho-D-gluconate + NADP+ <=> D-Ribulose 5-phosphate + CO2 + NADPH + H+ (R01528, EC 1.1.1.44). Catalysed by 6-phosphogluconate dehydrogenase: gndA (KZP23_14455), gnd (KZP23_15275). Alternatively: 6-Phospho-D-gluconate + NAD+ <=> D-Ribulose 5-phosphate + CO2 + NADH + H+ (R10221, EC 1.1.1.343). Catalysed by 6-phosphogluconate dehydrogenase: gndA, gnd.
4. D-Ribulose 5-phosphate <=> D-Xylulose 5-phosphate (R01529, EC 5.1.3.1). Catalysed by ribulose-phosphate 3-epimerase: rpe (KZP23_18390).
5. From the product of step 3: D-Ribulose 5-phosphate <=> D-Ribose 5-phosphate. D-Ribose 5-phosphate <=> D-Ribulose 5-phosphate (R01056, EC 5.3.1.6). Catalysed by ribose 5-phosphate isomerase B: KZP23_14450.
6. D-Ribose 5-phosphate + D-Xylulose 5-phosphate <=> Sedoheptulose 7-phosphate + D-Glyceraldehyde 3-phosphate. Sedoheptulose 7-phosphate + D-Glyceraldehyde 3-phosphate <=> D-Ribose 5-phosphate + D-Xylulose 5-phosphate (R01641, EC 2.2.1.1). Catalysed by transketolase: KZP23_19090, KZP23_19095.
7. Sedoheptulose 7-phosphate + D-Glyceraldehyde 3-phosphate <=> D-Erythrose 4-phosphate + D-Fructose 6-phosphate (R08575, EC 2.2.1.2). Catalysed by transaldolase: fsa (KZP23_12535).
8. D-Erythrose 4-phosphate + D-Xylulose 5-phosphate <=> D-Fructose 6-phosphate + D-Glyceraldehyde 3-phosphate. D-Fructose 6-phosphate + D-Glyceraldehyde 3-phosphate <=> D-Erythrose 4-phosphate + D-Xylulose 5-phosphate (R01067, EC 2.2.1.1). Catalysed by transketolase: KZP23_19090, KZP23_19095.
9. D-Fructose 6-phosphate <=> alpha-D-Glucose 6-phosphate. alpha-D-Glucose 6-phosphate <=> D-Fructose 6-phosphate (R13199, EC 5.3.1.9). Catalysed by glucose-6-phosphate isomerase: pgi (KZP23_21320).
10. alpha-D-Glucose 6-phosphate <=> beta-D-Glucose 6-phosphate (R02739, EC 5.3.1.9). Catalysed by glucose-6-phosphate isomerase: pgi.

Galacturonate degradation, bacteria, galacturonate => pyruvate + glyceraldehyde-3P (module M00631, complete in this genome)
1. D-Galacturonate <=> D-Tagaturonate (R01983, EC 5.3.1.12). Catalysed by glucuronate isomerase: uxaC (KZP23_19590), uxaC (KZP23_19750).
2. D-Tagaturonate <=> D-Altronate. D-Altronate + NAD+ <=> D-Tagaturonate + NADH + H+ (R02555, EC 1.1.1.58). Catalysed by tagaturonate reductase: KZP23_19755.
3. D-Altronate <=> 2-Dehydro-3-deoxy-D-gluconate. D-Altronate <=> 2-Dehydro-3-deoxy-D-gluconate + H2O (R01540, EC 4.2.1.7). Catalysed by altronate hydrolase: KZP23_17445.
4. 2-Dehydro-3-deoxy-D-gluconate <=> 2-Dehydro-3-deoxy-6-phospho-D-gluconate. ATP + 2-Dehydro-3-deoxy-D-gluconate <=> ADP + 2-Dehydro-3-deoxy-6-phospho-D-gluconate (R01541, EC 2.7.1.45). Catalysed by 2-dehydro-3-deoxygluconokinase: KZP23_17450.
5. 2-Dehydro-3-deoxy-6-phospho-D-gluconate <=> Pyruvate + D-Glyceraldehyde 3-phosphate. 2-Dehydro-3-deoxy-6-phospho-D-gluconate <=> D-Glyceraldehyde 3-phosphate + Pyruvate (R05605, EC 4.1.2.14). Catalysed by 2-dehydro-3-deoxyphosphogluconate aldolase / (4S)-4-hydroxy-2-oxoglutarate aldolase: KZP23_17455.

Formaldehyde assimilation, ribulose monophosphate pathway (module M00345, complete in this genome)
1. D-Ribulose 5-phosphate + Formaldehyde <=> D-arabino-Hex-3-ulose 6-phosphate (R05338, EC 4.1.2.43). Catalysed by 3-hexulose-6-phosphate synthase: KZP23_17980.
2. D-arabino-Hex-3-ulose 6-phosphate <=> D-Fructose 6-phosphate (R05339, EC 5.3.1.27). Catalysed by 6-phospho-3-hexuloisomerase: hxlB (KZP23_17985).
3. D-Fructose 6-phosphate <=> D-Fructose 1,6-bisphosphate. ATP + D-Fructose 6-phosphate <=> ADP + D-Fructose 1,6-bisphosphate (R00756, EC 2.7.1.11). Catalysed by 6-phosphofructokinase 1: pfkA (KZP23_11675), pfkA (KZP23_11920).
4. D-Fructose 1,6-bisphosphate <=> D-Glyceraldehyde 3-phosphate. D-Fructose 1,6-bisphosphate <=> Glycerone phosphate + D-Glyceraldehyde 3-phosphate (R01068, EC 4.1.2.13). Catalysed by fructose-bisphosphate aldolase, class II: KZP23_00730, fbaA (KZP23_14395).

Assimilatory sulfate reduction, sulfate => H2S (module M00176, complete in this genome)
1. Sulfate <=> Adenylyl sulfate. ATP + Sulfate <=> Diphosphate + Adenylyl sulfate (R00529, EC 2.7.7.4). Catalysed by sulfate adenylyltransferase subunit 1: KZP23_06905; sulfate adenylyltransferase subunit 2: cysD (KZP23_06900).
2. Adenylyl sulfate <=> 3'-Phosphoadenylyl sulfate. ATP + Adenylyl sulfate <=> ADP + 3'-Phosphoadenylyl sulfate (R00509, EC 2.7.1.25). Catalysed by adenylylsulfate kinase: cysC (KZP23_08650).
3. 3'-Phosphoadenylyl sulfate <=> Sulfite. Thioredoxin + 3'-Phosphoadenylyl sulfate <=> Thioredoxin disulfide + Sulfite + Adenosine 3',5'-bisphosphate (R02021, EC 1.8.4.8). Catalysed by phosphoadenosine phosphosulfate reductase: KZP23_06895.
4. Sulfite <=> Hydrogen sulfide. Hydrogen sulfide + 6 Oxidized ferredoxin + 3 H2O <=> Sulfite + 6 Reduced ferredoxin + 6 H+ (R00859, EC 1.8.7.1). Catalysed by sulfite reductase (ferredoxin): KZP23_06910.

CAM (Crassulacean acid metabolism), dark (module M00168, complete in this genome)
1. Phosphoenolpyruvate + CO2 <=> Oxaloacetate. Orthophosphate + Oxaloacetate <=> H2O + Phosphoenolpyruvate + CO2 (R00345, EC 4.1.1.31). Catalysed by phosphoenolpyruvate carboxylase: KZP23_19435.
2. Oxaloacetate <=> (S)-Malate. (S)-Malate + NAD+ <=> Oxaloacetate + NADH + H+ (R00342, EC 1.1.1.37). Catalysed by malate dehydrogenase: mdh (KZP23_10330).

Reductive pentose phosphate cycle (Calvin cycle) (module M00165, partly present)
1. CO2 + D-Ribulose 1,5-bisphosphate <=> 3-Phospho-D-glycerate. Reaction R00024. No gene is listed for this step.
2. 3-Phospho-D-glycerate <=> 3-Phospho-D-glyceroyl phosphate. ATP + 3-Phospho-D-glycerate <=> ADP + 3-Phospho-D-glyceroyl phosphate (R01512, EC 2.7.2.3). Catalysed by phosphoglycerate kinase: KZP23_01570.
3. 3-Phospho-D-glyceroyl phosphate <=> D-Glyceraldehyde 3-phosphate. D-Glyceraldehyde 3-phosphate + Orthophosphate + NAD+ <=> 3-Phospho-D-glyceroyl phosphate + NADH + H+ (R01061, EC 1.2.1.12). Catalysed by glyceraldehyde 3-phosphate dehydrogenase (phosphorylating): gap (KZP23_18965), gap (KZP23_19935).
4. D-Glyceraldehyde 3-phosphate <=> Glycerone phosphate (R01015, EC 5.3.1.1). Catalysed by triosephosphate isomerase (TIM): tpiA (KZP23_05660).
5. D-Glyceraldehyde 3-phosphate + Glycerone phosphate <=> D-Fructose 1,6-bisphosphate. Reaction R01068 (KZP23_00730, fbaA), as in step 4 of module M00345.
6. D-Fructose 1,6-bisphosphate <=> D-Fructose 6-phosphate. D-Fructose 1,6-bisphosphate + H2O <=> D-Fructose 6-phosphate + Orthophosphate (R00762, EC 3.1.3.11). Catalysed by fructose-1,6-bisphosphatase I: fbp (KZP23_09255).
7. D-Fructose 6-phosphate + D-Glyceraldehyde 3-phosphate <=> D-Erythrose 4-phosphate + D-Xylulose 5-phosphate. Reaction R01067 (KZP23_19090, KZP23_19095), as in step 8 of module M00004.
8. D-Erythrose 4-phosphate + Glycerone phosphate <=> Sedoheptulose 1,7-bisphosphate. Sedoheptulose 1,7-bisphosphate <=> Glycerone phosphate + D-Erythrose 4-phosphate (R01829, EC 4.1.2.13). Catalysed by fructose-bisphosphate aldolase, class II: KZP23_00730, fbaA.
9. From the product of step 7: D-Erythrose 4-phosphate + D-Fructose 6-phosphate <=> Sedoheptulose 7-phosphate + D-Glyceraldehyde 3-phosphate. Reaction R08575 (fsa), as in step 7 of module M00004.
10. From the product of step 8: Sedoheptulose 1,7-bisphosphate <=> Sedoheptulose 7-phosphate. Reaction R01845. No gene is listed for this step.
11. Sedoheptulose 7-phosphate + D-Glyceraldehyde 3-phosphate <=> D-Ribose 5-phosphate + D-Xylulose 5-phosphate. Reaction R01641 (KZP23_19090, KZP23_19095), as in step 6 of module M00004.
12. D-Ribose 5-phosphate <=> D-Ribulose 5-phosphate. Reaction R01056 (KZP23_14450), as in step 5 of module M00004.
13. From the product of step 11: D-Xylulose 5-phosphate <=> D-Ribulose 5-phosphate. Reaction R01529 (rpe), as in step 4 of module M00004.
14. D-Ribulose 5-phosphate <=> D-Ribulose 1,5-bisphosphate. Reaction R01523. No gene is listed for this step.

Reductive citrate cycle (Arnon-Buchanan cycle) (module M00173, partly present)
1. Acetyl-CoA <=> Pyruvate. Reaction R01196 or R10866. No gene is listed for this step.
2. Pyruvate <=> Phosphoenolpyruvate. ATP + Pyruvate + H2O <=> AMP + Phosphoenolpyruvate + Orthophosphate (R00199, EC 2.7.9.2). Catalysed by pyruvate, water dikinase: ppsA (KZP23_15520).
3. Phosphoenolpyruvate <=> Oxaloacetate. Reaction R00345 (KZP23_19435), as in step 1 of module M00168.
4. Oxaloacetate <=> (S)-Malate. Reaction R00342 (mdh), as in step 2 of module M00168.
5. (S)-Malate <=> Fumarate. (S)-Malate <=> Fumarate + H2O (R01082, EC 4.2.1.2). Catalysed by fumarate hydratase, class II: fumC (KZP23_06950).
6. Fumarate <=> Succinate. Quinone + Succinate <=> Hydroquinone + Fumarate (R02164, EC 1.3.5.1). Catalysed by succinate dehydrogenase flavoprotein subunit: KZP23_21040; succinate dehydrogenase iron-sulfur subunit: KZP23_21035; succinate dehydrogenase cytochrome b subunit: KZP23_21045.
7. Succinate <=> Succinyl-CoA. ATP + Succinate + CoA <=> ADP + Orthophosphate + Succinyl-CoA (R00405, EC 6.2.1.5). Catalysed by succinyl-CoA synthetase alpha subunit: sucD (KZP23_00075); succinyl-CoA synthetase beta subunit: sucC (KZP23_19220).
8. Succinyl-CoA <=> 2-Oxoglutarate. Reaction R01197. No gene is listed for this step.
9. 2-Oxoglutarate <=> Isocitrate. Isocitrate + NADP+ <=> 2-Oxoglutarate + CO2 + NADPH + H+ (R00267, EC 1.1.1.42). Catalysed by isocitrate dehydrogenase: KZP23_09320, KZP23_21470.
10. Isocitrate <=> cis-Aconitate. Isocitrate <=> cis-Aconitate + H2O (R01900, EC 4.2.1.3). Catalysed by aconitate hydratase: KZP23_12690, acnA (KZP23_21350).
11. cis-Aconitate <=> Citrate. Citrate <=> cis-Aconitate + H2O (R01325, EC 4.2.1.3). Catalysed by aconitate hydratase: KZP23_12690, acnA.
12. Citrate <=> (3S)-Citryl-CoA. Reaction R01322. No gene is listed for this step.
13. (3S)-Citryl-CoA <=> Oxaloacetate + Acetyl-CoA. Reaction R00354. No gene is listed for this step.

Coenzyme M biosynthesis (module M00358, partly present)
1. Phosphoenolpyruvate <=> (2R)-O-Phospho-3-sulfolactate. (2R)-O-Phospho-3-sulfolactate <=> Sulfite + Phosphoenolpyruvate (R07476, EC 4.4.1.19). Catalysed by phosphosulfolactate synthase: KZP23_05300.
2. (2R)-O-Phospho-3-sulfolactate <=> (2R)-3-Sulfolactate. (2R)-O-Phospho-3-sulfolactate + H2O <=> (2R)-3-Sulfolactate + Orthophosphate (R05789, EC 3.1.3.71). Catalysed by 2-phosphosulfolactate phosphatase: KZP23_00430.
3. (2R)-3-Sulfolactate <=> 3-Sulfopyruvate. (2R)-3-Sulfolactate + NAD+ <=> 3-Sulfopyruvate + NADH + H+ (R07136, EC 1.1.1.37). Catalysed by malate dehydrogenase: mdh.
4. 3-Sulfopyruvate <=> Sulfoacetaldehyde. Reaction R05774. No gene is listed for this step.
5. Sulfoacetaldehyde <=> Coenzyme M. Reaction R09153. No gene is listed for this step.

Assimilatory nitrate reduction, nitrate => ammonia (module M00531, partly present)
1. Nitrate <=> Nitrite. Nitrite + H2O + 2 Oxidized ferredoxin <=> Nitrate + 2 Reduced ferredoxin (R00791, EC 1.7.7.2). Catalysed by ferredoxin-nitrate reductase: KZP23_09795.
2. Nitrite <=> Ammonia. Ammonia + 3 NAD+ + 2 H2O <=> Nitrite + 3 NADH + 3 H+ (R00787, EC 1.7.1.15). Catalysed by nitrite reductase (NADH) large subunit: nirB (KZP23_09735); nitrite reductase (NADH) small subunit: nirD (KZP23_09730).

Further reactions
* Acetyl-CoA <=> Malonyl-CoA. ATP + Acetyl-CoA + HCO3- <=> ADP + Orthophosphate + Malonyl-CoA (R00742, EC 6.4.1.2). Catalysed by acetyl-CoA carboxylase, biotin carboxylase subunit: accC (KZP23_00890); acetyl-CoA carboxylase carboxyl transferase subunit alpha: KZP23_18145; acetyl-CoA carboxylase carboxyl transferase subunit beta: accD (KZP23_04025); acetyl-CoA carboxylase biotin carboxyl carrier protein: accB (KZP23_00885).
* Propanoyl-CoA <=> (S)-Methylmalonyl-CoA. ATP + Propanoyl-CoA + HCO3- <=> ADP + Orthophosphate + (S)-Methylmalonyl-CoA (R01859, EC 6.4.1.3). Catalysed by propionyl-CoA carboxylase beta subunit: KZP23_00760.
* (S)-Methylmalonyl-CoA <=> (R)-Methylmalonyl-CoA. (R)-Methylmalonyl-CoA <=> (S)-Methylmalonyl-CoA (R02765, EC 5.1.99.1). Catalysed by methylmalonyl-CoA/ethylmalonyl-CoA epimerase: mce (KZP23_00415).
* (R)-Methylmalonyl-CoA <=> Succinyl-CoA (R00833, EC 5.4.99.2). Catalysed by methylmalonyl-CoA mutase: scpA (KZP23_22960).
* (S)-3-Hydroxybutanoyl-CoA <=> Acetoacetyl-CoA. (S)-3-Hydroxybutanoyl-CoA + NAD+ <=> Acetoacetyl-CoA + NADH + H+ (R01975, EC 1.1.1.35). Catalysed by 3-hydroxyacyl-CoA dehydrogenase: KZP23_06070.
* Acetoacetyl-CoA <=> Acetyl-CoA. 2 Acetyl-CoA <=> CoA + Acetoacetyl-CoA (R00238, EC 2.3.1.16, 2.3.1.9). Catalysed by acetyl-CoA C-acetyltransferase: KZP23_19345; acetyl-CoA acyltransferase: KZP23_06080.
* (2S)-Ethylmalonyl-CoA <=> (2R)-Ethylmalonyl-CoA (R09979, EC 5.1.99.1). Catalysed by methylmalonyl-CoA/ethylmalonyl-CoA epimerase: mce.
* Oxaloacetate + Acetyl-CoA <=> Citrate. Citrate + CoA <=> Acetyl-CoA + H2O + Oxaloacetate (R00351, EC 2.3.3.1). Catalysed by citrate synthase: KZP23_19805.
* Isocitrate <=> Oxalosuccinate. Isocitrate + NADP+ <=> Oxalosuccinate + NADPH + H+ (R01899, EC 1.1.1.42). Catalysed by isocitrate dehydrogenase: KZP23_09320, KZP23_21470.
* Oxalosuccinate <=> 2-Oxoglutarate. Oxalosuccinate <=> 2-Oxoglutarate + CO2 (R00268, EC 1.1.1.42). Catalysed by isocitrate dehydrogenase: KZP23_09320, KZP23_21470.
* 2-Oxoglutarate <=> L-Glutamate. L-Glutamate + NADP+ + H2O <=> 2-Oxoglutarate + Ammonia + NADPH + H+ (R00248, EC 1.4.1.13, 1.4.1.3). Catalysed by glutamate dehydrogenase (NAD(P)+): KZP23_07465; glutamate synthase (NADPH) large chain: gltB (KZP23_05180); glutamate synthase (NADPH) small chain: KZP23_05185.
* 5-Oxopentanoate <=> Glutarate. 5-Oxopentanoate + NAD+ + H2O <=> Glutarate + NADH + H+ (R02401, EC 1.2.1.20). Catalysed by succinate-semialdehyde dehydrogenase / glutarate-semialdehyde dehydrogenase: KZP23_20380.
* (S)-2-Hydroxyglutarate <=> 2-Oxoglutarate. (S)-2-Hydroxyglutarate + Quinone <=> 2-Oxoglutarate + Hydroquinone (R12217, EC 1.1.5.13). Catalysed by (S)-2-hydroxyglutarate dehydrogenase: lhgO (KZP23_18200).
* Glutaryl-CoA <=> Crotonoyl-CoA. Glutaryl-CoA + Electron-transferring flavoprotein <=> Crotonoyl-CoA + Reduced electron-transferring flavoprotein + CO2 (R02488, EC 1.3.8.6). Catalysed by glutaryl-CoA dehydrogenase: KZP23_20110.
* L-2-Aminoadipate 6-semialdehyde <=> L-2-Aminoadipate (R13037). Catalysed by L-aminoadipate-semialdehyde dehydrogenase: KZP23_02550.
* Glycine <=> L-Serine. 5,10-Methylenetetrahydrofolate + Glycine + H2O <=> Tetrahydrofolate + L-Serine (R00945, EC 2.1.2.1). Catalysed by glycine hydroxymethyltransferase: KZP23_05385.
* 2-Phospho-D-glycerate <=> Phosphoenolpyruvate. 2-Phospho-D-glycerate <=> Phosphoenolpyruvate + H2O (R00658, EC 4.2.1.11). Catalysed by enolase 1/2/3: eno (KZP23_01045).
* Phenylacetyl-CoA <=> 2-(1,2-Epoxy-1,2-dihydrophenyl)acetyl-CoA. Phenylacetyl-CoA + Oxygen + NADPH + H+ <=> 2-(1,2-Epoxy-1,2-dihydrophenyl)acetyl-CoA + H2O + NADP+ (R09838, EC 1.14.13.149). Catalysed by ring-1,2-phenylacetyl-CoA epoxidase subunit PaaE: KZP23_01815.
* (3S)-3-Hydroxyadipyl-CoA <=> 3-Oxoadipyl-CoA. (3S)-3-Hydroxyadipyl-CoA + NAD+ <=> 3-Oxoadipyl-CoA + NADH + H+ (R06941, EC 1.1.1.157). Catalysed by 3-hydroxybutyryl-CoA dehydrogenase: KZP23_15465, KZP23_18645.
* 3-Oxoadipyl-CoA <=> Succinyl-CoA. Succinyl-CoA + Acetyl-CoA <=> CoA + 3-Oxoadipyl-CoA (R00829, EC 2.3.1.16). Catalysed by acetyl-CoA acyltransferase: KZP23_06080.
* Acetate <=> Acetyl-CoA. ATP + Acetate + CoA <=> AMP + Diphosphate + Acetyl-CoA (R00235, EC 6.2.1.1). Catalysed by acetyl-CoA synthetase: acs (KZP23_07260).
* 10-Formyltetrahydrofolate <=> 5,10-Methenyltetrahydrofolate. 5,10-Methenyltetrahydrofolate + H2O <=> 10-Formyltetrahydrofolate + H+ (R01655, EC 3.5.4.9). Catalysed by methylenetetrahydrofolate dehydrogenase (NADP+) / methenyltetrahydrofolate cyclohydrolase: KZP23_22775.
* 5,10-Methenyltetrahydrofolate <=> 5,10-Methylenetetrahydrofolate. 5,10-Methylenetetrahydrofolate + NADP+ <=> 5,10-Methenyltetrahydrofolate + NADPH (R01220, EC 1.5.1.5). Catalysed by methylenetetrahydrofolate dehydrogenase (NADP+) / methenyltetrahydrofolate cyclohydrolase: KZP23_22775.
* 5,10-Methylenetetrahydrofolate <=> 5-Methyltetrahydrofolate. 5-Methyltetrahydrofolate + NAD+ <=> 5,10-Methylenetetrahydrofolate + NADH + H+ (R07168, EC 1.5.1.54). Catalysed by methylenetetrahydrofolate reductase (NADH): metF (KZP23_17415).
* D-Galactonate <=> 2-Dehydro-3-deoxy-D-galactonate. D-Galactonate <=> 2-Dehydro-3-deoxy-D-galactonate + H2O (R03033, EC 4.2.1.6). Catalysed by galactonate dehydratase: dgoD (KZP23_13420).
* L-Aspartate <=> 4-Phospho-L-aspartate. ATP + L-Aspartate <=> ADP + 4-Phospho-L-aspartate (R00480, EC 2.7.2.4). Catalysed by aspartate kinase: KZP23_05240; bifunctional aspartokinase / homoserine dehydrogenase 1: thrA (KZP23_10005).
* 4-Phospho-L-aspartate <=> L-Aspartate 4-semialdehyde. L-Aspartate 4-semialdehyde + Orthophosphate + NADP+ <=> 4-Phospho-L-aspartate + NADPH + H+ (R02291, EC 1.2.1.11). Catalysed by aspartate-semialdehyde dehydrogenase: KZP23_03830.
* L-Ribulose 5-phosphate <=> D-Xylulose 5-phosphate (R05850, EC 5.1.3.4). Catalysed by L-ribulose-5-phosphate 4-epimerase: KZP23_02435.
* Oxaloacetate <=> Phosphoenolpyruvate. ATP + Oxaloacetate <=> ADP + Phosphoenolpyruvate + CO2 (R00341, EC 4.1.1.49). Catalysed by phosphoenolpyruvate carboxykinase (ATP): pckA (KZP23_20315).
* (S)-Malate <=> Pyruvate + CO2. (S)-Malate + NADP+ <=> Pyruvate + CO2 + NADPH + H+ (R00216, EC 1.1.1.40). Catalysed by malate dehydrogenase (oxaloacetate-decarboxylating)(NADP+): KZP23_21530.
* Nitrite <=> Ammonia. Ammonia + 2 H2O + 6 Ferricytochrome c <=> Nitrite + 6 Ferrocytochrome c + 6 H+ (R05712, EC 1.7.2.2). Catalysed by nitrite reductase (cytochrome c-552): nrfA (KZP23_06285); cytochrome c nitrite reductase small subunit: nrfH (KZP23_06280).
* Thiosulfate <=> Tetrathionate. 2 Thiosulfate + 2 Ferricytochrome c <=> Tetrathionate + 2 Ferrocytochrome c (R00029, EC 1.8.2.2). Catalysed by thiosulfate dehydrogenase: KZP23_13435, KZP23_19650.
* (Z)-But-2-ene-1,2,3-tricarboxylate <=> (2S,3R)-3-Hydroxybutane-1,2,3-tricarboxylate. (2S,3R)-3-Hydroxybutane-1,2,3-tricarboxylate <=> (Z)-But-2-ene-1,2,3-tricarboxylate + H2O (R04425, EC 4.2.1.99). Catalysed by aconitate hydratase A / 2-methylisocitrate dehydratase: KZP23_12690, acnA.
